# Cardiolipin Biosynthesis CL(12:0/i-16:0/i-18:0/18:2(9Z,11Z)) (SMP0268720)

Organism: Mus musculus
Category: Metabolite Pathway / Metabolic

## Description
Cardiolipin (CL) is an important component of the inner mitochondrial membrane where it constitutes about 20% of the total lipid composition. It is essential for the optimal function of numerous enzymes that are involved in mitochondrial energy metabolism (Wikipedia). Cardiolipin biosynthesis occurs mainly in the mitochondria, but there also exists an alternative synthesis route for CDP-diacylglycerol that takes place in the endoplasmic reticulum. This second route may supplement this pathway. All membrane-localized enzymes are coloured dark green in the image. First, dihydroxyacetone phosphate (or glycerone phosphate) from glycolysis is used by the cytosolic enzyme glycerol-3-phosphate dehydrogenase [NAD(+)] to synthesize sn-glycerol 3-phosphate. Second, the mitochondrial outer membrane enzyme glycerol-3-phosphate acyltransferase esterifies an acyl-group to the sn-1 position of sn-glycerol 3-phosphate to form 1-acyl-sn-glycerol 3-phosphate (lysophosphatidic acid or LPA). Third, the enzyme 1-acyl-sn-glycerol-3-phosphate acyltransferase converts LPA into phosphatidic acid (PA or 1,2-diacyl-sn-glycerol 3-phosphate) by esterifying an acyl-group to the sn-2 position of the glycerol backbone. PA is then transferred to the inner mitochondrial membrane to continue cardiolipin synthesis. Fourth, magnesium-dependent phosphatidate cytidylyltransferase catalyzes the conversion of PA into CDP-diacylglycerol. Fifth, CDP-diacylglycerol--glycerol-3-phosphate 3-phosphatidyltransferase synthesizes phosphatidylglycerophosphate (PGP). Sixth, phosphatidylglycerophosphatase and protein-tyrosine phosphatase dephosphorylates PGP to form phosphatidylglycerol (PG). Last, cardiolipin synthase catalyzes the synthesis of cardiolipin by transferring a phosphatidyl group from a second CDP-diacylglycerol to PG. It requires a divalent metal cation cofactor.

## References
PMID 3027100, PMID 3755721, PMID 3015943, PMID 1721057, PMID 16682971, PMID 16141072